Path2Models BMID000000141574: Limonene and pinene degradation
Organism: Bacillus megaterium (strain DSM 319)
2 reactions and 5 genes.
The model assigns no subsystems; reactions are grouped by the KEGG pathway of their KEGG reaction, so a group may be only a fragment of its pathway. Arrows are two-way because the pipeline did not curate directions.

1. Aldehyde:NAD+ oxidoreductase (MNXR4546_i), EC 1.2.1.3
   H2O + perillyl aldehyde + NAD(+) ⇌ 2 H(+) + NADH(2-) + perillate  (intracellular)
   Genes: BMD_1546 or BMD_2096 or BMD_2336 or BMD_3376

2. 2,6-Dimethyl-5-methylene-3-oxo-heptanoyl-CoA C-acetyltransferase (MNXR60115_i), EC 2.3.1.-
   CoA + 2,6-Dimethyl-5-methylene-3-oxo-heptanoyl-CoA ⇌ propionyl-CoA(4-) + 3-Isopropylbut-3-enoyl-CoA  (intracellular)
   Genes: BMD_2872